KG3 (YunliEricHsieh/IMIC), a genome-scale metabolic model of an organism or community that the file does not name: subsystems with one or two reactions
The model file names no subsystems; reactions are grouped by the subsystem or pathway that their identifiers have in BiGG, VMH, KEGG or MetaCyc, so a group may be only a fragment of its pathway.

- NADPH + H+ + Acetoacetyl-CoA → NADP + (S)-3-Hydroxybutyryl-CoA in the cytosol. (S)-3-Hydroxybutanoyl-CoA:NADP+ oxidoreductase (EC 1.1.1.157), encoded by gene-HLX45_06805 and gene-HLX45_03510 and gene-HLX45_06475.
- 5 H+ + Succinyl-CoA + 3-Oxoadipate ⇌ Succinate + 3-Oxoadipyl-CoA in the cytosol. Succinyl-CoA:3-oxoadipate CoA-transferase (EC 2.8.3.6), encoded by gene-HLX45_06815 or gene-HLX45_06810.
Subsystem: Benzoate degradation

- Glycerol-3-phosphate + Ubiquinone-8 → Glycerone-phosphate + Ubiquinol-8 in the cytosol. sn-glycerol 3-phosphate:ubiquinone-8 oxidoreductase (EC 1.1.5.3, 1.1.99.5), encoded by gene-HLX45_11295.
- Glycerol-3-phosphate + 2-Demethylmenaquinone 8 → Glycerone-phosphate + 2-Demethylmenaquinol 8 in the cytosol. anaerobic glycerol-3-phosphate dehydrogenase (EC 1.1.5.3, 1.1.99.5), encoded by gene-HLX45_11295.
Subsystem: glycerol-3-phosphate to cytochrome bo oxidase electron transfer

- H2O + PPi → 2 Phosphate + H+ in the cytosol. diphosphate phosphohydrolase (EC 3.6.1.1), encoded by gene-HLX45_11690.
Subsystem: (aminomethyl)phosphonate degradation

- ATP + Acetate ⇌ ADP + Acetylphosphate in the cytosol. ATP:acetate phosphotransferase (EC 2.7.2.15, 2.7.2.1), encoded by gene-HLX45_15355.
- Phosphate + Acetyl-CoA ⇌ CoA + Acetylphosphate in the cytosol. acetyl-CoA:phosphate acetyltransferase (EC 2.3.1.8), encoded by gene-HLX45_11830.
Subsystem: Taurine and hypotaurine metabolism

- Glycerol [cytosol] ⇌ Glycerol [extracellular space]. glycerol transport in/out via diffusion reversible, encoded by gene-HLX45_11305.
Subsystem: glycerol degradation I

- Sedoheptulose 1,7-bisphosphate ⇌ Glycerone-phosphate + D-Erythrose4-phosphate in the cytosol. Sedoheptulose 1,7-bisphosphate D-glyceraldehyde-3-phosphate-lyase (EC 4.1.2.-, 4.1.2.13), encoded by gene-HLX45_03035.
- D-fructose-6-phosphate + Glyceraldehyde3-phosphate ⇌ D-Xylulose5-phosphate + D-Erythrose4-phosphate in the cytosol. D-Fructose 6-phosphate:D-glyceraldehyde-3-phosphate glycolaldehyde transferase (EC 2.2.1.1), encoded by gene-HLX45_14860.
Subsystem: Carbon fixation in photosynthetic organisms

- NADPH + Acrylyl-CoA ⇌ NADP + Propionyl-CoA in the cytosol. propanoyl-CoA:NADP+ 2-oxidoreductase (EC 1.3.1.-, 1.3.1.84), encoded by gene-HLX45_03775.
- FAD + Succinate + H+ → Fumarate + FADH2 in the cytosol. Succinate:(acceptor) oxidoreductase (EC 1.3.99.1), encoded by gene-HLX45_11535.
Subsystem: Carbon fixation pathways in prokaryotes

- O2 + H2O2 → 2 H+ + 2 O2- in the cytosol. Superoxide:superoxide oxidoreductase (EC 1.15.1.1), encoded by gene-HLX45_09160.
Subsystem: superoxide radicals degradation

- L-Malate + Ubiquinone-8 → Oxaloacetate + Ubiquinol-8 in the cytosol. FAD-dependent malate dehydrogenase (EC 1.1.5.4, 1.1.99.16), encoded by gene-HLX45_13705.
Subsystem: TCA cycle VII (acetate-producers)

- ADP [cytosol] + Phosphate [cytosol] + 4 H+ [extracellular space] ⇌ H2O [cytosol] + ATP [cytosol] + 3 H+ [cytosol]. F(1)-ATPase (EC 3.6.3.14, 7.1.2.2), encoded by gene-HLX45_05030 or (gene-HLX45_05010 and gene-HLX45_05000 and gene-HLX45_05015 and gene-HLX45_04995 and gene-HLX45_05005) or gene-HLX45_05025 or gene-HLX45_05020.
Subsystem: ATP biosynthesis

- NADH + H+ + Ubiquinone-8 → NAD + Ubiquinol-8 in the cytosol. dihydronicotinamide adenine dinucleotide-coenzyme Q reductase (EC 1.6.5.9, 1.6.5.2, 1.6.5.3), encoded by gene-HLX45_08870 or (gene-HLX45_12730 and gene-HLX45_07350) or gene-HLX45_08885.
- Succinate + Ubiquinone-8 → Fumarate + Ubiquinol-8 in the cytosol. fumarate reductase complex (i.e. FRD, involved in anaerobic respiration, repressed in aerobic respiration) (EC 1.3.5.1, 1.3.99.1), encoded by gene-HLX45_11535 or gene-HLX45_11525 or gene-HLX45_11530.
Subsystem: aerobic respiration I (cytochrome c)

- NAD + 3-Hydroxyisobutyrate ⇌ NADH + H+ + 3-Oxo-2-methylpropanoate in the cytosol. 3-Hydroxy-2-methylpropanoate:NAD+ oxidoreductase (EC 1.1.1.31), encoded by gene-HLX45_03510.
Subsystem: Valine, leucine, and isoleucine metabolism

- O2 [extracellular space] → O2 [cytosol]. O2 transport via diffusion, no gene assigned.
Subsystem: Transport, Endoplasmic Reticular

- ATP + Sedoheptulose7-phosphate → ADP + H+ + Sedoheptulose 1,7-bisphosphate in the cytosol. ATP:Sedoheptulose 7-phosphate 1-phosphotransferase (EC 2.7.1.11), encoded by gene-HLX45_00115.
Subsystem: sedoheptulose bisphosphate bypass

- CO2 [extracellular space] ⇌ CO2 [cytosol]. CO2 transporter via diffusion, no gene assigned.
Subsystem: Transport, Nuclear

- H2O + gly-asp-L ⇌ Glycine + L-Aspartate in the cytosol. aminopeptidase (EC 3.4.13.18), encoded by gene-HLX45_02925 or gene-HLX45_08620.
- H2O + gly-glu-L ⇌ L-Glutamate + Glycine in the cytosol. methionyl aminopeptidase, encoded by gene-HLX45_02925 or gene-HLX45_08620.
Subsystem: Amino Acid Metabolism

- H2S2O3 + O-Acetyl-L-serine + trdrd → Acetate + H+ + Sulfite + L-Cysteine + trdox in the cytosol. O3-acetyl-L-serine:thiosulfate 2-amino-2-carboxyethyltransferase (reducing, L-cysteine-forming) (EC 2.5.1.47, 2.5.1.49), encoded by gene-HLX45_08570.
Subsystem: Cysteine Metabolism

- H2O + NAD + 5-Oxopentanoate → NADH + 2 H+ + Glutarate in the cytosol. glutarate-semialdehyde:NAD+ oxidoreductase (EC 1.2.1.20), encoded by gene-HLX45_13260.
- 2-Oxo-6-aminocaproate → H2O + H+ + delta1-Piperideine-2-carboxylate in the cytosol. 6-Amino-2-oxohexanoate cyclation, no gene assigned.
Subsystem: Lysine degradation

- 2 H+ + Carbamate → CO2 + NH3 in the cytosol. carbamate hydro-lyase (EC 4.2.1.104, 3.5.1.110), no gene assigned.
Subsystem: Nitrogen metabolism

- L-Glutamate + L-3-Cyanoalanine ⇌ H2O + gamma-Glutamyl-beta-cyanoalanine in the cytosol. (5-Glutamyl)-peptide:amino-acid 5-glutamyltransferase (EC 2.3.2.2), encoded by gene-HLX45_10505.
Subsystem: Cyanoamino acid metabolism

- NADP + 2-Dehydro-D-gluconate ⇌ NADPH + H+ + 2,5-diketo-D-gluconate in the cytosol. 2-dehydro-D-gluconate:NADP+ 2-oxidoreductase (EC 1.1.1.274), encoded by gene-HLX45_13765.
Subsystem: ketogluconate metabolism

- Pyruvate + L-Aspartate4-semialdehyde → 2 H2O + H+ + Dihydrodipicolinate in the cytosol. L-Aspartate-4-semialdehyde hydro-lyase (adding pyruvate and cyclizing) (EC 4.2.1.52), encoded by gene-HLX45_02035.
Subsystem: L-lysine biosynthesis I

- NADH + FMN + 2 H+ → NAD + FMNH2 in the cytosol. FMNH2:NAD+ oxidoreductase (EC 1.5.1.-, 1.5.1.29, 1.5.1.42, 1.5.1.41, 1.5.1.39), encoded by gene-HLX45_13245.
- NADPH + FMN + 2 H+ → NADP + FMNH2 in the cytosol. FMNH2:NADP+ oxidoreductase (EC 1.5.1.38, 1.5.1.29, 1.5.1.-, 1.5.1.39), encoded by gene-HLX45_10900.
Subsystem: Butirosin and neomycin biosynthesis

- Isopentenyldiphosphate + all-trans-Hexaprenyl diphosphate → PPi + H+ + all-trans-Heptaprenyl diphosphate in the cytosol. trans-hexaprenyltranstransferase (EC 2.5.1.-, 2.5.1.30), encoded by gene-HLX45_02805 and gene-HLX45_02795.
Subsystem: Teichoic acid biosynthesis

- ATP + NH3 + Undecaprenyl-diphospho-N-acetylmuramoyl-(N-acetylglucosamine)-L-alanyl-D-glutamyl-L-lysyl-D-alanyl-D-alanine → ADP + Phosphate + H+ + Undecaprenyl-diphospho-N-acetylmuramoyl-(N-acetylglucosamine)-L-alanyl-D-glutaminyl-L-lysyl-D-alanyl-D-alanine in the cytosol. Undecaprenyl-diphospho-N-acetylmuramoyl-(N-acetylglucosamine)- (EC 6.3.1.2), encoded by gene-HLX45_14715.
Subsystem: Peptidoglycan Metabolism

- H2O + Benzamide → NH3 + Benzoate in the cytosol. Acylamide aminohydrolase (EC 3.5.1.4), encoded by gene-HLX45_11370 and gene-HLX45_05900.
- H2O + 4-Nitrophenyl phosphate → Phosphate + PNP in the cytosol. 4-Nitrophenyl phosphate phosphohydrolase (EC 3.1.3.2, 3.1.3.1, 3.1.3.41), encoded by gene-HLX45_00315.
Subsystem: Aminobenzoate degradation

- H+ + dATP + GMP ⇌ GDP + dADP in the cytosol. guanylate kinase (GMP:dATP), encoded by gene-HLX45_07440.
Subsystem: Purine and Pyrimidine Biosynthesis

- ATP + Lipoate → PPi + Lipoyl-AMP in the cytosol. ATP:lipoate adenylyltransferase (EC 2.7.7.63), encoded by gene-HLX45_05745.
- ATP + (R)-Lipoic acid → PPi + Lipoyl-AMP in the cytosol. ATP:lipoate adenylyltransferase (EC 2.7.7.63), encoded by gene-HLX45_05745.
Subsystem: Lipoic acid metabolism

- H2O + two linked disacharide pentapeptide and tetrapeptide murein units (uncrosslinked, middle of chain) ⇌ D-Alanine + two linked disacharide tetrapeptide murein units (uncrosslinked, middle of chain) in the cytosol. murein D,D-carboxypeptidase (murein5p4p) (periplasm) (EC 3.4.16.4), encoded by gene-HLX45_09935 and gene-HLX45_00870 and gene-HLX45_12670 and gene-HLX45_12385 and gene-HLX45_00925.
- H2O + two disacharide linked murein units, pentapeptide crosslinked tetrapeptide (A2pm->D-ala) (middle of chain) ⇌ D-Alanine + two disacharide linked murein units, tetrapeptide corsslinked tetrapeptide (A2pm->D-ala) (middle of chain) in the cytosol. murein D,D-carboxypeptidase (murein5px4p) (periplasm) (EC 3.4.16.4), encoded by gene-HLX45_09935 and gene-HLX45_00870 and gene-HLX45_12670 and gene-HLX45_12385 and gene-HLX45_00925.
Subsystem: Murein Biosynthesis

- ATP + BIOT → PPi + Biotinyl-5-AMP in the cytosol. Biotin:CoA ligase (AMP-forming) (EC 6.3.4.11, 6.3.4.10, 6.3.4.9, 6.3.4.15, 6.2.1.11), encoded by gene-HLX45_01275.
- Biotinyl-5-AMP + Apo-[carboxylase] ⇌ AMP + H+ + Holo-[carboxylase] in the cytosol. Biotinyl-5'-AMP:apo-[carboxylase] ligase (AMP-forming) (EC 6.3.4.11, 6.3.4.15, 6.3.4.9, 6.3.4.10), encoded by gene-HLX45_01275.
Subsystem: Biotin metabolism

- Isopentenyldiphosphate + Farnesyldiphosphate → PPi + H+ + trans,trans,cis-Geranylgeranyl diphosphate in the cytosol. Farnesyl diphosphate:Isopentenyl diphosphate farnesyl cistransferase (EC 2.5.1.-), encoded by gene-HLX45_08375.
Subsystem: rubber biosynthesis

- Phosphoenolpyruvate [cytosol] + Sorbitol [extracellular space] ⇌ Pyruvate [cytosol] + Sorbitol 6-phosphate [cytosol]. D-sorbitol transport via PEP:Pyr PTS (periplasm), encoded by gene-HLX45_10705.
Subsystem: PEP-dependent transporter

- Phosphoenolpyruvate + Glycerone ⇌ Pyruvate + Glycerone-phosphate in the cytosol. Phosphoenolpyruvate:glycerone phosphotransferase (EC 2.7.1.121), encoded by gene-HLX45_07790 or gene-HLX45_07780 or (gene-HLX45_10710 and gene-HLX45_15795) or gene-HLX45_07790 or gene-HLX45_07785.
Subsystem: glycerol degradation V

- NAD + 6-Phospho-D-gluconate → NADH + CO2 + D-Ribulose5-phosphate in the cytosol. rxn11040 (EC 1.1.1.44, 1.1.1.343), encoded by gene-HLX45_10975 and gene-HLX45_11610.
Subsystem: heterolactic fermentation

- 3-Hydroxy-3-(4-methylpent-3-en-1-yl)glutaryl-CoA ⇌ Acetate + 7-Methyl-3-oxo-6-octenoyl-CoA in the cytosol. 3-hydroxy-3-(4-methylpent-3-en-1-yl)glutaryl-CoA acetate-lyase (7-methyl-3-oxooct-6-enoyl-CoA-forming) (EC 4.1.3.26, 4.1.3.4), encoded by gene-HLX45_06055.
Subsystem: Geraniol degradation

- H2O + Salicin-6P → D-glucose-6-phosphate + Saligenin in the cytosol. 6-phospho-beta-glucosidase, encoded by gene-HLX45_01825 and gene-HLX45_10865.
Subsystem: Carbohydrates and related molecules

- H+ + Fumarate + Acetoacetate ⇌ H2O + Fumarylacetoacetate in the cytosol. 4-fumarylacetoacetate fumarylhydrolase (EC 3.7.1.2), encoded by gene-HLX45_06945.
Subsystem: Tyrosine metabolism

- S-Adenosyl-L-methionine + UroporphyrinogenIII ⇌ S-Adenosyl-homocysteine + H+ + Precorrin 1 in the cytosol. S-adenosyl-L-methionine:uroporphyrinogen-III C-methyltransferase (EC 2.1.1.107), encoded by gene-HLX45_10660 and gene-HLX45_07190.
- S-Adenosyl-L-methionine + Precorrin 1 ⇌ S-Adenosyl-homocysteine + Precorrin 2 in the cytosol. S-adenosyl-L-methionine:precorrin-1 C-methyltransferase (EC 2.1.1.107), encoded by gene-HLX45_10660 and gene-HLX45_07190.
Subsystem: adenosylcobalamin biosynthesis II (aerobic)

- H2O + L-Methionine + trdox ⇌ trdrd + L-Methionine (R)-S-oxide in the cytosol. L-methionine:thioredoxin-disulfide S-oxidoreductase [L-methionine (R)-S-oxide-forming] (EC 1.8.4.14), encoded by gene-HLX45_05340.
Subsystem: Methionine Metabolism

- HMG-CoA ⇌ Acetyl-CoA + Acetoacetate in the cytosol. (S)-3-hydroxy-3-methylglutaryl-CoA acetoacetate-lyase (acetyl-CoA-forming) (EC 4.1.3.4), encoded by gene-HLX45_06055.
- Succinyl-CoA + Acetoacetate ⇌ Succinate + Acetoacetyl-CoA in the cytosol. succinyl-CoA:acetoacetate CoA-transferase (EC 2.8.3.5), encoded by gene-HLX45_06810 or gene-HLX45_06815.
Subsystem: Synthesis and degradation of ketone bodies

- NAD + CoA + ACTN ⇌ NADH + Acetyl-CoA + H+ + Acetaldehyde in the cytosol. acetyl-CoA:acetoin O-acetyltransferase (EC 2.3.1.190), encoded by gene-HLX45_04385 or gene-HLX45_04390.
Subsystem: acetoin degradation

- 2-Amino-3-carboxymuconate semialdehyde → H2O + Quinolinate in the cytosol. rxn02989, no gene assigned.
- H2O + Indole-3-acetamide → NH3 + Indoleacetate in the cytosol. Indole-3-acetamide amidohydrolase (EC 3.5.1.4), encoded by gene-HLX45_11370 and gene-HLX45_05900.
Subsystem: Tryptophan metabolism

- Isopentenyldiphosphate + Geranylgeranyl diphosphate → PPi + H+ + pendp in the cytosol. geranylgeranyl-diphosphate:isopentenyl-diphosphate transtransferase (EC 2.5.1.81), encoded by gene-HLX45_02805 or gene-HLX45_02795.
Subsystem: ophiobolin F biosynthesis

- UDP-N-acetylglucosamine + Undecaprenylphosphate ⇌ UMP + Undecaprenyl diphospho N-acetyl-glucosamine in the cytosol. UDP-N-acetyl-D-glucosamine:undecaprenyl-phosphate N-acetyl-D-glucosamine phosphotransferase (EC 2.7.8.33), encoded by gene-HLX45_04485 and gene-HLX45_04480.
Subsystem: enterobacterial common antigen biosynthesis

- ATP + CoA + ocdca → PPi + AMP + H+ + strcoa in the cytosol. acyl-coenzyme A ligase (EC 6.2.1.3), encoded by gene-HLX45_06040 and gene-HLX45_12970 and gene-HLX45_08895 and gene-HLX45_14965 and gene-HLX45_08890.
- ATP + CoA + Myristic acid → PPi + AMP + H+ + Myristoyl-CoA in the cytosol. acyl-coenzyme A ligase (EC 6.2.1.3), encoded by gene-HLX45_06040 and gene-HLX45_12970 and gene-HLX45_08895 and gene-HLX45_14965 and gene-HLX45_08890.
Subsystem: long-chain fatty acid activation

- Succinate + H+ + Cystathionine ⇌ L-Cysteine + O-Succinyl-L-homoserine in the cytosol. O-Succinyl-L-homoserine succinate-lyase (adding cysteine) (EC 2.5.1.48), encoded by gene-HLX45_07725.
Subsystem: Methionine and cysteine metabolism

- H2O + XTP → Phosphate + H+ + XDP in the cytosol. nucleoside-triphosphatase (XTP) (EC 3.6.1.15, 3.6.1.-), encoded by gene-HLX45_01485.
- H2O + TTP → PPi + 2 H+ + dTMP in the cytosol. Nucleoside triphosphate pyrophosphorylase (dttp) (EC 3.6.1.-), encoded by gene-HLX45_09435.
Subsystem: Nucleotide Salvage Pathway

- H2O + Acrylamide → NH3 + Acrylate in the cytosol. AMID5 (EC 3.5.1.4), encoded by gene-HLX45_11370 and gene-HLX45_05900.
Subsystem: Styrene degradation

- AMP + Triphosphate ⇌ ADP + PPi in the cytosol. adenylate kinase (Inorganic triphosphate), encoded by gene-HLX45_07935.
Subsystem: Nucleotide Metabolism

- UDP-N-acetylglucosamine + H+ + HMA → UDP-3-O-(beta-hydroxymyristoyl)-N-acetylglucosamine + ACP in the cytosol. (R)-3-Hydroxytetradecanoly-[acyl-carrier-protein]:UDP-N-acetyl-glucosamine 3-O-(3-hydroxytetradecanoyl)transferase (EC 2.3.1.129), encoded by gene-HLX45_04930.
Subsystem: Lipopolysaccharide biosynthesis

- H2O + Acetamide → NH3 + Acetate in the cytosol. Acetamide amidohydrolase (EC 3.5.1.4), encoded by gene-HLX45_11370 and gene-HLX45_05900.
Subsystem: Other Amino Acid Metabolism

- ATP + Decanoate + ACP → PPi + AMP + H+ + Decanoyl-ACP in the cytosol. acyl-[acyl-carrier-protein] synthetase  (n-C10:0) (EC 6.2.1.20), encoded by gene-HLX45_04930.
Subsystem: 9-decynoate biosynthesis

- ATP + CoA + octadecenoate → PPi + AMP + Octadecenoyl-CoA in the cytosol. fatty-acid--CoA ligase (octadecenoate), encoded by gene-HLX45_06040 and gene-HLX45_12970 and gene-HLX45_08895 and gene-HLX45_14965 and gene-HLX45_08890.
Subsystem: Fatty acid activation

- 2 H+ + 4-Amino-2-methyl-5-diphosphomethylpyrimidine + (2R,5Z)-4-methyl-5-[2-(phosphonatooxy)ethylidene]-2,5-dihydro-1,3-thiazole-2-carboxylate → CO2 + PPi + Thiamine phosphate in the cytosol. thiamin phosphate synthase (EC 2.5.1.3), encoded by gene-HLX45_03500.
Subsystem: thiamine diphosphate biosynthesis I (E. coli)

- H2O + (8S)-3',8-cyclo-7,8-dihydroguanosine 5'-triphosphate ⇌ PPi + 8-amino-2,12,12-trihydroxy-4,4a,5a,6,9,10,11,11a,12,12a-decahydro-[1,3,2]dioxaphosphinino[4',5':5,6]pyrano[3,2-g]pteridine 2-oxide in the cytosol. rxn45996_c0 (EC 4.6.1.17), encoded by gene-HLX45_03450.
Subsystem: molybdenum cofactor biosynthesis

- H2O + H+ + (4-amino-2-methylpyrimidin-5-yl)methanaminium ⇌ NH3 + Toxopyrimidine in the cytosol. 4-amino-5-aminomethyl-2-methylpyrimidine aminohydrolase (EC 3.5.99.2), encoded by gene-HLX45_03480.
Subsystem: base-degraded thiamine salvage

- H2O2 + 2-Oxo-6-aminocaproate → H2O + CO2 + 5-Aminopentanoate in the cytosol. RXN-8243, no gene assigned.
Subsystem: L-lysine degradation VII

- H2O + 1-Hydroxy-2-methyl-2-butenyl 4-diphosphate + Oxidized-flavodoxins ⇌ 2 H+ + 2-C-methyl-D-erythritol2-4-cyclodiphosphate + Reduced-flavodoxins in the cytosol. rxn43581_c0 (EC 1.17.7.3), encoded by gene-HLX45_06020.
Subsystem: methylerythritol phosphate pathway I

- NAD + H+ + 2 Fe2+ ⇌ NADH + 2 fe3 in the cytosol. Fe2+:NAD+ oxidoreductase (EC 1.16.1.7), no gene assigned.
Subsystem: iron reduction and absorption